One carbon pool by folate in Saccharomyces cerevisiae S288C
Subsystem of TFA model of The Consensus Genome-Scale Metabolic Model of Yeast (SchubertP/DeleteriousGenes), a genome-scale metabolic model of Saccharomyces cerevisiae S288C. It holds 14 reactions and 10 genes.

reaction | equation | compartment | EC | gene rule | PMID
FTHFCL: 5-formethyltetrahydrofolate cyclo-ligase | 5-formyltetrahydrofolic acid + ATP => 5,10-methenyl-THF + ADP + phosphate | cytoplasm | 6.3.3.2 | FAU1 [YER183C] | -
MTHFC: methenyltetrahydrofolate cyclohydrolase | 5,10-methenyl-THF + H2O <=> 10-formyl-THF + H+ | cytoplasm | 1.5.1.5, 3.5.4.9, 6.3.4.3 | ADE3 [YGR204W] | -
FTHFLi_REV: formate-tetrahydrofolate ligase (rev) | 10-formyl-THF + ADP + phosphate => ATP + formate + THF + flux reverse coupling for R_FTHFLi | cytoplasm | 1.5.1.5, 3.5.4.9, 6.3.4.3 | ADE3 [YGR204W] | 10871621, 1916088, 8852837
FTHFLi: formate-tetrahydrofolate ligase | ATP + formate + THF => 10-formyl-THF + ADP + phosphate + flux forward coupling for R_FTHFLi | cytoplasm | 1.5.1.5, 3.5.4.9, 6.3.4.3 | ADE3 [YGR204W] | 10871621, 1916088, 8852837
MTHFD: methylenetetrahydrofolate dehydrogenase (NADP) | 5,10-methenyl-THF + NADPH <=> 5,10-methylenetetrahydrofolate + NADP(+) | cytoplasm | 1.5.1.5, 3.5.4.9, 6.3.4.3 | ADE3 [YGR204W] | -
MTHFD2i: methylenetetrahydrofolate dehydrogenase (NAD) | 5,10-methylenetetrahydrofolate + NAD => 5,10-methenyl-THF + NADH | cytoplasm | 1.5.1.15 | MTD1 [YKR080W] | -
MTHFR3: 5,10-methylenetetrahydrofolate reductase (NADPH) | 2 H+ + 5,10-methylenetetrahydrofolate + NADPH => 5-methyltetrahydrofolate + NADP(+) + flux forward coupling for R_MTHFR3 | cytoplasm | 1.5.1.20 | (MET13 [YGL125W] and MET12 [YPL023C]) or MET13 [YGL125W] | 21623372
FTHFI: 5-formyltetrahydrofolate:10-formyltetrahydrofolate isomerase | 5-formyltetrahydrofolic acid + ATP + H2O => 10-formyl-THF + ADP + H+ + phosphate + flux forward coupling for R_FTHFI | cytoplasm | - | FAU1 [YER183C] | -
FTHFCLm: 5-formethyltetrahydrofolate cyclo-ligase | 5-formyltetrahydrofolic acid + ATP => 5,10-methenyl-THF + ADP + phosphate | mitochondrion | 6.3.3.2 | FAU1 [YER183C] | -
MTHFCm: methenyltetrahydrifikate cyclohydrolase | 5,10-methenyl-THF + H2O <=> 10-formyl-THF + H+ | mitochondrion | 1.5.1.5, 3.5.4.9, 6.3.4.3 | MIS1 [YBR084W] | -
FTHFLmi_REV: formate-tetrahydrofolate ligase (rev) | 10-formyl-THF [mitochondrion] + ADP [mitochondrion] + phosphate [mitochondrion] => ATP [mitochondrion] + formate [mitochondrion] + THF [mitochondrion] + flux reverse coupling for R_FTHFLmi [cytoplasm] | several | 1.5.1.5, 3.5.4.9, 6.3.4.3 | MIS1 [YBR084W] | 10871621, 1916088, 8852837
FTHFLmi: formate-tetrahydrofolate ligase | ATP [mitochondrion] + formate [mitochondrion] + THF [mitochondrion] => 10-formyl-THF [mitochondrion] + ADP [mitochondrion] + phosphate [mitochondrion] + flux forward coupling for R_FTHFLmi [cytoplasm] | several | 1.5.1.5, 3.5.4.9, 6.3.4.3 | MIS1 [YBR084W] | 10871621, 1916088, 8852837
MTHFDm: methylenetetrahydrofolate dehydrogenase (NADP) | 5,10-methenyl-THF + NADPH <=> 5,10-methylenetetrahydrofolate + NADP(+) | mitochondrion | 1.5.1.5, 3.5.4.9, 6.3.4.3 | MIS1 [YBR084W] | 10871621, 1916088, 8852837
THFATm: tetrahydrofolate aminomethyltransferase | 5,10-methenyl-THF + H2O + 0.0001 glycine cleavage complex H N6-dihydrolipoyl-L-lysine => 5-formyltetrahydrofolic acid + H+ | mitochondrion | 1.4.4.2, 1.8.1.4, 2.1.2.10 | GCV3 [YAL044C] and GCV1 [YDR019C] and LPD1 [YFL018C] and GCV2 [YMR189W] | -